One subsystem of bin33.mdl (vicru93/Community-scale-metabolic-modelling-in-AD), a genome-scale metabolic model of an organism or community that the file does not name: 3 reactions and 2 genes.
The model file names no subsystems; reactions are grouped by the subsystem or pathway that their identifiers have in BiGG, VMH, KEGG or MetaCyc, so a group may be only a fragment of its pathway.

- NAD + (S)-3-Hydroxybutyryl-CoA ⇌ NADH + H+ + Acetoacetyl-CoA in the cytosol. (S)-3-Hydroxybutanoyl-CoA:NAD+ oxidoreductase (EC 1.1.1.211, 1.1.1.35), encoded by bin33.fa_assembly.RAST.CDS.393 and bin33.fa_assembly.RAST.CDS.393_mRNA.
- (S)-3-Hydroxybutyryl-CoA → H2O + Crotonyl-CoA in the cytosol. (S)-3-Hydroxybutanoyl-CoA hydro-lyase (EC 4.2.1.55, 4.2.1.-, 4.2.1.17), encoded by bin33.fa_assembly.RAST.CDS.393 and bin33.fa_assembly.RAST.CDS.393_mRNA.
- 2 Acetyl-CoA → CoA + Acetoacetyl-CoA in the cytosol. Acetyl-CoA:acetyl-CoA C-acetyltransferase (EC 2.3.1.9), no gene assigned.

Subsystem: Fatty Acid Degradation